# Peptidoglycan biosynthesis - Enterobacter hormaechei CAV1176
KEGG pathway ehm00550
Organism: Enterobacter hormaechei CAV1176 (Prokaryotes > Bacteria > Enterobacteria > Enterobacter)
Genes are placed on KEGG's reference pathway by orthology. The organism may not use every step.
Class: Metabolism > Glycan biosynthesis and metabolism

[Reactions]
- UDP-N-acetyl-alpha-D-glucosamine => UDP-N-acetyl-3-(1-carboxyvinyl)-D-glucosamine. Phosphoenolpyruvate + UDP-N-acetyl-alpha-D-glucosamine <=> UDP-N-acetyl-3-(1-carboxyvinyl)-D-glucosamine + Orthophosphate (R00660, EC 2.5.1.7). Catalysed by UDP-N-acetylglucosamine 1-carboxyvinyltransferase: AB284_05385.
- UDP-N-acetyl-3-(1-carboxyvinyl)-D-glucosamine => UDP-N-acetylmuramate. UDP-N-acetylmuramate + NAD+ <=> UDP-N-acetyl-3-(1-carboxyvinyl)-D-glucosamine + NADH + H+ (R03191, EC 1.3.1.98). Catalysed by UDP-N-acetylmuramate dehydrogenase: murB (AB284_03070).
- UDP-N-acetylmuramate => UDP-N-acetylmuramoyl-L-alanine. ATP + UDP-N-acetylmuramate + L-Alanine <=> ADP + Orthophosphate + UDP-N-acetylmuramoyl-L-alanine (R03193, EC 6.3.2.8). Catalysed by UDP-N-acetylmuramate--alanine ligase: AB284_21295.
- UDP-N-acetylmuramoyl-L-alanine => UDP-N-acetylmuramoyl-L-alanyl-D-glutamate. ATP + UDP-N-acetylmuramoyl-L-alanine + D-Glutamate <=> ADP + Orthophosphate + UDP-N-acetylmuramoyl-L-alanyl-D-glutamate (R02783, EC 6.3.2.9). Catalysed by UDP-N-acetylmuramoylalanine--D-glutamate ligase: murD (AB284_21310).
- UDP-N-acetylmuramoyl-L-alanyl-gamma-D-glutamyl-L-lysine + D-Alanyl-D-alanine => UDPMurNAc(oyl-L-Ala-D-gamma-Glu-L-Lys-D-Ala-D-Ala). ATP + UDP-N-acetylmuramoyl-L-alanyl-gamma-D-glutamyl-L-lysine + D-Alanyl-D-alanine <=> ADP + Orthophosphate + UDPMurNAc(oyl-L-Ala-D-gamma-Glu-L-Lys-D-Ala-D-Ala) (R04573, EC 6.3.2.10). Catalysed by UDP-N-acetylmuramoyl-tripeptide--D-alanyl-D-alanine ligase: murF (AB284_21320).
- UDPMurNAc(oyl-L-Ala-D-gamma-Glu-L-Lys-D-Ala-D-Ala) + di-trans,poly-cis-Undecaprenyl phosphate => MurAc(oyl-L-Ala-D-gamma-Glu-L-Lys-D-Ala-D-Ala)-diphospho-undecaprenol. UDPMurNAc(oyl-L-Ala-D-gamma-Glu-L-Lys-D-Ala-D-Ala) + di-trans,poly-cis-Undecaprenyl phosphate <=> UMP + MurAc(oyl-L-Ala-D-gamma-Glu-L-Lys-D-Ala-D-Ala)-diphospho-undecaprenol (R05629, EC 2.7.8.13). Catalysed by phospho-N-acetylmuramoyl-pentapeptide-transferase: mraY (AB284_21315).
- MurAc(oyl-L-Ala-D-gamma-Glu-L-Lys-D-Ala-D-Ala)-diphospho-undecaprenol => Undecaprenyl-diphospho-N-acetylmuramoyl-(N-acetylglucosamine)-L-alanyl-gamma-D-glutamyl-L-lysyl-D-alanyl-D-alanine. MurAc(oyl-L-Ala-D-gamma-Glu-L-Lys-D-Ala-D-Ala)-diphospho-undecaprenol + UDP-N-acetyl-alpha-D-glucosamine <=> Undecaprenyl-diphospho-N-acetylmuramoyl-(N-acetylglucosamine)-L-alanyl-gamma-D-glutamyl-L-lysyl-D-alanyl-D-alanine + UDP (R05662, EC 2.4.1.227). Catalysed by UDP-N-acetylglucosamine--N-acetylmuramyl-(pentapeptide) pyrophosphoryl-undecaprenol N-acetylglucosamine transferase: murG (AB284_21300).
- UDP-N-acetylmuramoyl-L-alanyl-D-glutamate => UDP-N-acetylmuramoyl-L-alanyl-gamma-D-glutamyl-meso-2,6-diaminopimelate. ATP + UDP-N-acetylmuramoyl-L-alanyl-D-glutamate + meso-2,6-Diaminoheptanedioate <=> ADP + Orthophosphate + UDP-N-acetylmuramoyl-L-alanyl-gamma-D-glutamyl-meso-2,6-diaminopimelate (R02788, EC 6.3.2.13). Catalysed by UDP-N-acetylmuramoyl-L-alanyl-D-glutamate--2,6-diaminopimelate ligase: murE (AB284_21325).
- UDP-N-acetylmuramoyl-L-alanyl-gamma-D-glutamyl-meso-2,6-diaminopimelate + D-Alanyl-D-alanine => UDP-N-acetylmuramoyl-L-alanyl-D-glutamyl-6-carboxy-L-lysyl-D-alanyl-D-alanine. ATP + UDP-N-acetylmuramoyl-L-alanyl-gamma-D-glutamyl-meso-2,6-diaminopimelate + D-Alanyl-D-alanine <=> ADP + Orthophosphate + UDP-N-acetylmuramoyl-L-alanyl-D-glutamyl-6-carboxy-L-lysyl-D-alanyl-D-alanine (R04617, EC 6.3.2.10). Catalysed by UDP-N-acetylmuramoyl-tripeptide--D-alanyl-D-alanine ligase: murF.
- UDP-N-acetylmuramoyl-L-alanyl-D-glutamyl-6-carboxy-L-lysyl-D-alanyl-D-alanine + di-trans,poly-cis-Undecaprenyl phosphate => Undecaprenyl-diphospho-N-acetylmuramoyl-L-alanyl-D-glutamyl-meso-2,6-diaminopimeloyl-D-alanyl-D-alanine. UDP-N-acetylmuramoyl-L-alanyl-D-glutamyl-6-carboxy-L-lysyl-D-alanyl-D-alanine + di-trans,poly-cis-Undecaprenyl phosphate <=> UMP + Undecaprenyl-diphospho-N-acetylmuramoyl-L-alanyl-D-glutamyl-meso-2,6-diaminopimeloyl-D-alanyl-D-alanine (R05630, EC 2.7.8.13). Catalysed by phospho-N-acetylmuramoyl-pentapeptide-transferase: mraY.
- Undecaprenyl-diphospho-N-acetylmuramoyl-L-alanyl-D-glutamyl-meso-2,6-diaminopimeloyl-D-alanyl-D-alanine => Undecaprenyl-diphospho-N-acetylmuramoyl-(N-acetylglucosamine)-L-alanyl-D-glutamyl-meso-2,6-diaminopimeloyl-D-alanyl-D-alanine. Undecaprenyl-diphospho-N-acetylmuramoyl-L-alanyl-D-glutamyl-meso-2,6-diaminopimeloyl-D-alanyl-D-alanine + UDP-N-acetyl-alpha-D-glucosamine <=> Undecaprenyl-diphospho-N-acetylmuramoyl-(N-acetylglucosamine)-L-alanyl-D-glutamyl-meso-2,6-diaminopimeloyl-D-alanyl-D-alanine + UDP (R05032, EC 2.4.1.227). Catalysed by UDP-N-acetylglucosamine--N-acetylmuramyl-(pentapeptide) pyrophosphoryl-undecaprenol N-acetylglucosamine transferase: murG.
- UDP-N-acetyl-3-(1-carboxyvinyl)-D-glucosamine => UDP-N-acetylmuramate. UDP-N-acetylmuramate + NADP+ <=> UDP-N-acetyl-3-(1-carboxyvinyl)-D-glucosamine + NADPH + H+ (R03192, EC 1.3.1.98). Catalysed by UDP-N-acetylmuramate dehydrogenase: murB.
- D-Alanine <=> D-Alanyl-D-alanine. ATP + 2 D-Alanine <=> ADP + Orthophosphate + D-Alanyl-D-alanine (R01150, EC 6.3.2.4). Catalysed by D-alanine-D-alanine ligase: AB284_20325, ddl (AB284_21290).
- trans,trans-Farnesyl diphosphate => di-trans,poly-cis-Undecaprenyl diphosphate. trans,trans-Farnesyl diphosphate + 8 Isopentenyl diphosphate <=> di-trans,poly-cis-Undecaprenyl diphosphate + 8 Diphosphate (R06447, EC 2.5.1.31). Catalysed by undecaprenyl diphosphate synthase: AB284_20865.
- di-trans,poly-cis-Undecaprenyl diphosphate => di-trans,poly-cis-Undecaprenyl phosphate. di-trans,poly-cis-Undecaprenyl diphosphate + H2O <=> di-trans,poly-cis-Undecaprenyl phosphate + Orthophosphate (R05627, EC 3.6.1.27). Catalysed by undecaprenyl-diphosphatase: AB284_06220; undecaprenyl-diphosphatase: AB284_17935.

[Other genes on the map]
- mtgA (AB284_05295): peptidoglycan transglycosylase [K03814; EC 2.4.99.28]
- mrcA (AB284_03875): penicillin-binding protein 1A [K05366; EC 2.4.99.28, 3.4.16.4]
- mrcB (AB284_21000): bifunctional glycosyl transferase/transpeptidase [K05365; EC 2.4.99.28, 3.4.16.4]
- AB284_09180: penicillin-binding protein 1C [K05367; EC 2.4.99.28]
- AB284_21305: flippase [K03588; EC 2.4.99.28]
- AB284_18920: cell wall shape-determining protein [K05837; EC 2.4.99.28]
- AB284_18915: penicillin-binding protein 2 [K05515; EC 3.4.16.4]
- AB284_12330: peptidoglycan synthase [K03587; EC 3.4.16.4]
- AB284_21330: cell division protein FtsI [K03587; EC 3.4.16.4]
- AB284_11105: D-alanyl-D-alanine carboxypeptidase [K07258; EC 3.4.16.4]
- AB284_17945: peptidase M15 [K07258; EC 3.4.16.4]
- AB284_18930: D-alanyl-D-alanine carboxypeptidase [K07258; EC 3.4.16.4]
- AB284_05430: D-alanyl-D-alanine carboxypeptidase [K07259; EC 3.4.16.4, 3.4.21.-]
